Lactobacillus gallinarum strain An153 (Tjmoutinho/Lactobacillus): Purine metabolism
Organism: Lactobacillus gallinarum
38 reactions and 31 genes.
The model file names no subsystems; reactions are grouped by the subsystem or pathway that their identifiers have in BiGG, VMH, KEGG or MetaCyc, so a group may be only a fragment of its pathway.

1. ATP phosphohydrolase (protein-secreting) (rxn00062_c), EC 3.6.1.15, 3.6.1.3, 3.6.1.5
   H2O + ATP -> ADP + Phosphate + H+  (cytosol)
   Genes: 52242_._5_._peg_._275

2. guanosine-3',5'-bis(diphosphate) 3'-diphosphohydrolase (rxn00242_c), EC 3.1.7.2
   H2O + Guanosine 3',5'-bis(diphosphate) -> PPi + GDP  (cytosol)
   Genes: 52242_._5_._peg_._1708

3. ATP:AMP phosphotransferase (rxn00097_c), EC 2.7.4.3
   ATP + AMP + H+ <-> 2 ADP  (cytosol)
   Genes: 52242_._5_._peg_._1194

4. 2'-Deoxyguanosine 5'-triphosphate:oxydized-thioredoxin 2'-oxidoreductase (rxn05234_c), EC 1.17.4.2
   GTP + trdrd -> H2O + dGTP + trdox  (cytosol)
   Genes: 52242_._5_._peg_._627

5. ATP:deoxyguanosine 5'-phosphotransferase (rxn01444_c), EC 2.7.1.113
   ATP + Deoxyguanosine <-> ADP + H+ + dGMP  (cytosol)
   Genes: ((52242_._5_._peg_._890 or 52242_._5_._peg_._891) and (52242_._5_._peg_._890 or 52242_._5_._peg_._891)) or (52242_._5_._peg_._890 or 52242_._5_._peg_._891)

6. ATP:(d)GMP phosphotransferase (rxn01509_c), EC 2.7.4.12, 2.7.4.8
   ATP + H+ + dGMP <-> ADP + dGDP  (cytosol)
   Genes: 52242_._5_._peg_._701 or 52242_._5_._peg_._701

7. Adenosine ribohydrolase (rxn00927_c), EC 3.2.2.1, 3.2.2.7, 3.2.2.8
   H2O + Adenosine <-> D-Ribose + Adenine  (cytosol)
   Genes: 52242_._5_._peg_._1829

8. Xanthosine ribohydrolase (rxn01545_c), EC 3.2.2.1, 3.2.2.8
   H2O + Xanthosine <-> D-Ribose + XAN  (cytosol)
   Genes: 52242_._5_._peg_._1829

9. Inosine ribohydrolase (rxn01299_c), EC 3.2.2.1, 3.2.2.2, 3.2.2.8
   H2O + Inosine <-> D-Ribose + HYXN  (cytosol)
   Genes: 52242_._5_._peg_._1829

10. Guanosine ribohydrolase (rxn01226_c), EC 3.2.2.1, 3.2.2.8
   H2O + Guanosine <-> D-Ribose + Guanine  (cytosol)
   Genes: 52242_._5_._peg_._1829

11. GMP:diphosphate 5-phospho-alpha-D-ribosyltransferase (rxn00915_c), EC 2.4.2.22, 2.4.2.7, 2.4.2.8
   PRPP + Guanine -> PPi + H+ + GMP  (cytosol)
   Genes: 52242_._5_._peg_._1373 or 52242_._5_._peg_._1732 or 52242_._5_._peg_._217

12. inosine-5'-phosphate:NADP+ oxidoreductase (aminating) (rxn00837_c), EC 1.6.6.8, 1.7.1.7
   NADPH + 2 H+ + GMP -> NADP + NH3 + IMP  (cytosol)
   Genes: 52242_._5_._peg_._1606

13. IMP:L-aspartate ligase (GDP-forming) (rxn00838_c), EC 6.3.4.4
   GTP + L-Aspartate + IMP -> Phosphate + GDP + 2 H+ + Adenylosuccinate  (cytosol)
   Genes: 52242_._5_._peg_._1605

14. N6-(1,2-dicarboxyethyl)AMP AMP-lyase (fumarate-forming) (rxn00800_c), EC 4.3.2.2
   Adenylosuccinate <-> AMP + Fumarate  (cytosol)
   Genes: 52242_._5_._peg_._1604 or 52242_._5_._peg_._1604

15. 1-(5'-Phosphoribosyl)-5-amino-4-(N-succinocarboxamide)-imidazole AMP-lyase (rxn03136_c), EC 4.3.2.2
   SAICAR <-> H+ + Fumarate + AICAR  (cytosol)
   Genes: 52242_._5_._peg_._1604 or 52242_._5_._peg_._1604

16. IMP:NAD+ oxidoreductase (rxn00834_c), EC 1.1.1.205
   H2O + NAD + IMP <-> NADH + H+ + XMP  (cytosol)
   Genes: 52242_._5_._peg_._2077

17. ATP:GMP phosphotransferase (rxn00239_c), EC 2.7.4.8
   ATP + H+ + GMP <-> ADP + GDP  (cytosol)
   Genes: 52242_._5_._peg_._701 or 52242_._5_._peg_._701

18. Guanine aminohydrolase (rxn01225_c), EC 3.5.4.3
   H2O + H+ + Guanine -> NH3 + XAN  (cytosol)
   Genes: 52242_._5_._peg_._258 or 52242_._5_._peg_._259

19. XMP:pyrophosphate phosphoribosyltransferase (rxn01544_c), EC 2.4.2.22, 2.4.2.8
   PRPP + XAN -> PPi + H+ + XMP  (cytosol)
   Genes: (52242_._5_._peg_._1373 or 52242_._5_._peg_._1732 or 52242_._5_._peg_._217) or 52242_._5_._peg_._1536

20. IMP:diphosphate phospho-D-ribosyltransferase (rxn00836_c), EC 2.4.2.8
   PRPP + HYXN -> PPi + H+ + IMP  (cytosol)
   Genes: 52242_._5_._peg_._1373 or 52242_._5_._peg_._1732 or 52242_._5_._peg_._217

21. AMP:diphosphate phospho-D-ribosyltransferase (rxn00139_c), EC 2.4.2.7, 2.4.2.8
   PRPP + Adenine -> PPi + AMP + H+  (cytosol)
   Genes: 52242_._5_._peg_._777

22. ADPribose ribophosphohydrolase (rxn00775_c), EC 3.6.1.-, 3.6.1.13, 3.6.1.21
   H2O + ADPribose -> AMP + 2 H+ + ribose-5-phosphate  (cytosol)
   Genes: 52242_._5_._peg_._329

23. 5-Phospho-D-ribosylamine:glycine ligase (ADP-forming) (rxn02895_c), EC 6.3.4.13
   ATP + Glycine + 5-Phosphoribosylamine -> ADP + Phosphate + H+ + GAR  (cytosol)
   Genes: 52242_._5_._peg_._1941

24. ATP:deoxyadenosine 5'-phosphotransferase (rxn01508_c), EC 2.7.1.76
   ATP + Deoxyadenosine <-> ADP + H+ + dAMP  (cytosol)
   Genes: (52242_._5_._peg_._890 or 52242_._5_._peg_._891) and (52242_._5_._peg_._890 or 52242_._5_._peg_._891)

25. ATP:dAMP phosphotransferase (rxn01127_c), EC 2.7.4.11, 2.7.4.3
   ATP + H+ + dAMP <-> ADP + dADP  (cytosol)
   Genes: 52242_._5_._peg_._1194

26. 2'-Deoxyadenosine 5'-diphosphate:oxidized-thioredoxin 2'-oxidoreductase (rxn05231_c), EC 1.17.4.1
   ADP + trdrd -> H2O + dADP + trdox  (cytosol)
   Genes: 52242_._5_._peg_._1358 and 52242_._5_._peg_._1359

27. ATP:GTP 3'-diphosphotransferase (rxn00303_c), EC 2.7.6.5
   ATP + GTP <-> AMP + 2 H+ + Guanosine 5'-triphosphate,3'-diphosphate  (cytosol)
   Genes: 52242_._5_._peg_._1708 or (52242_._5_._peg_._1315 or 52242_._5_._peg_._182)

28. ATP diphosphate-lyase (cyclizing; 3',5'-cyclic-AMP-forming) (rxn00065_c), EC 4.6.1.1
   ATP -> PPi + H+ + cAMP  (cytosol)
   Genes: 52242_._5_._peg_._183 or 52242_._5_._peg_._183

29. 2',3'-Cyclic AMP 3'-nucleotidohydrolase (rxn02521_c), EC 3.1.4.16
   H2O + 2',3'-Cyclic AMP -> H+ + 3'-AMP  (cytosol)
   Genes: 52242_._5_._peg_._1688

30. 2',3'-Cyclic GMP 3'-nucleotidohydrolase (rxn03483_c), EC 3.1.4.16
   H2O + 2',3'-Cyclic GMP -> H+ + Gp  (cytosol)
   Genes: 52242_._5_._peg_._1688

31. ATP:adenosine 5'-phosphotransferase (rxn00134_c), EC 2.7.1.20, 2.7.1.74
   ATP + Adenosine <-> ADP + AMP + H+  (cytosol)
   Genes: 52242_._5_._peg_._1952

32. 2'-Deoxyguanosine 5'-diphosphate:oxidized-thioredoxin 2'-oxidoreductase (rxn05233_c), EC 1.17.4.1
   GDP + trdrd -> H2O + dGDP + trdox  (cytosol)
   Genes: 52242_._5_._peg_._1358 and 52242_._5_._peg_._1359

33. ATP:carbamate phosphotransferase (rxn00114_c), EC 2.7.2.2
   ATP + CO2 + NH3 <-> ADP + 2 H+ + Carbamoylphosphate  (cytosol)
   Genes: 52242_._5_._peg_._786 or 52242_._5_._peg_._787

34. 5-Hydroxyisourate amidohydrolase (rxn04453_c), EC 3.5.2.17
   H2O + 5-Hydroxyisourate -> H+ + 5-Hydroxy-2-oxo-4-ureido-2,5-dihydro-1H-imidazole-5-carboxylate  (cytosol)
   Genes: 52242_._5_._peg_._670

35. rxn04457 (rxn04457_c)
   5-Hydroxy-2-oxo-4-ureido-2,5-dihydro-1H-imidazole-5-carboxylate -> CO2 + (R)-Allantoin  (cytosol)

36. Deoxyadenosine aminohydrolase (rxn01858_c), EC 3.5.4.4
   H2O + H+ + Deoxyadenosine -> NH3 + Deoxyinosine  (cytosol)
   Genes: 52242_._5_._peg_._258 or 52242_._5_._peg_._259

37. Adenosine aminohydrolase (rxn01137_c), EC 3.5.4.4
   H2O + H+ + Adenosine -> NH3 + Inosine  (cytosol)
   Genes: 52242_._5_._peg_._258 or 52242_._5_._peg_._259

38. 2'-Deoxyadenosine 5'-triphosphate:oxydized-thioredoxin 2'-oxidoreductase (rxn05232_c), EC 1.17.4.2
   ATP + trdrd -> H2O + dATP + trdox  (cytosol)
   Genes: 52242_._5_._peg_._627

Genes: 52242_._5_._peg_._1373, 52242_._5_._peg_._1732, 52242_._5_._peg_._217, 52242_._5_._peg_._275, 52242_._5_._peg_._1604, 52242_._5_._peg_._1708, 52242_._5_._peg_._1606, 52242_._5_._peg_._1194, 52242_._5_._peg_._627, 52242_._5_._peg_._890, 52242_._5_._peg_._891, 52242_._5_._peg_._1829, 52242_._5_._peg_._777, 52242_._5_._peg_._1605, 52242_._5_._peg_._701, 52242_._5_._peg_._1536, 52242_._5_._peg_._329, 52242_._5_._peg_._1941, 52242_._5_._peg_._1358, 52242_._5_._peg_._1359, 52242_._5_._peg_._1315, 52242_._5_._peg_._182, 52242_._5_._peg_._183, 52242_._5_._peg_._1688, 52242_._5_._peg_._2077, 52242_._5_._peg_._1952, 52242_._5_._peg_._786, 52242_._5_._peg_._787, 52242_._5_._peg_._670, 52242_._5_._peg_._258, 52242_._5_._peg_._259